One subsystem of AGORA2 Helicobacter pylori GAM270ASi, a genome-scale metabolic model of Helicobacter pylori GAM270ASi, version 2.01: 56 reactions and 27 genes.
Reactions are grouped by the subsystem they have in other AGORA2 strains.

1. 2,3-Cyclic UMP 3-nucleotidohydrolase, EC 3.1.4.16
   2,3-cyclic UMP(1-) + H2O => 3-UMP(2-) + H+  (cytoplasm)
   Genes: HMPREF1423_RS04595

2. 2,3-Cyclic CMP 3-nucleotidohydrolase, EC 3.1.4.16
   2,3-Cyclic CMP + H2O => 3-cmp + H+  (cytoplasm)
   Genes: HMPREF1423_RS04595

3. 2,3-Cyclic AMP 3-nucleotidohydrolase, EC 3.1.4.16
   2,3-Cyclic AMP + H2O => 3-AMP(2-) + H+  (cytoplasm)
   Genes: HMPREF1423_RS04595

4. 2,3-Cyclic GMP 3-nucleotidohydrolase, EC 3.1.4.16
   2,3-Cyclic GMP + H2O => 3-GMP + H+  (cytoplasm)
   Genes: HMPREF1423_RS04595

5. Adenylate Kinase, EC 2.7.4.3
   AMP + ATP <=> 2 ADP  (cytoplasm)
   Genes: 1159051.3.1403_17.peg

6. adenylate kinase (Inorganic triphosphate), EC 2.7.4.3
   AMP + triphosphate(5-) <=> ADP + Diphosphate  (cytoplasm)
   Genes: HMPREF1423_RS08695 or WP_000811248.1

7. Adentylate Kinase (GTP), EC 2.7.4.10, 2.7.4.4
   AMP + GTP <=> ADP + GDP  (cytoplasm)
   Genes: 1159051.3.1403_17.peg

8. 3, 5-Bisphosphate Nucleotidase, EC 3.1.3.7, 3.1.3.97
   H2O + adenosine 3,5-bismonophosphate(4-) => AMP + phosphate  (cytoplasm)

9. Deoxyguanylate Kinase (dGMP:ATP), EC 2.7.4.12, 2.7.4.13, 2.7.4.8
   ATP + dGMP <=> ADP + dGDP  (cytoplasm)
   Genes: HMPREF1423_RS06510 or WP_001058033.1 or HMPREF1423_RS06510 or WP_001058033.1

10. adenylate kinase (dGTP)
   AMP + dGTP <=> ADP + dGDP  (cytoplasm)
   Genes: 1159051.3.1403_17.peg

11. Nucleoside-Diphosphate Kinase (ATP:dGDP), EC 2.7.4.6
   ATP + dGDP <=> ADP + dGTP  (cytoplasm)
   Genes: HMPREF1423_RS02665 or WP_000813752.1

12. Deoxyuridine Phosphorylase, EC 2.4.2.1, 2.4.2.2, 2.4.2.3, 2.4.2.4
   Deoxyuridine + phosphate <=> 2-Deoxy-D-ribose 1-phosphate + uracil  (cytoplasm)
   Genes: HMPREF1423_RS03535 or WP_001918107.1

13. Nucleoside-Diphosphate Kinase (ATP:GDP), EC 2.7.4.6
   ATP + GDP <=> ADP + GTP  (cytoplasm)
   Genes: HMPREF1423_RS02665 or WP_000813752.1

14. Nucleoside-Diphosphate Kinase (ATP:DIDP), EC 2.7.4.6
   ATP + dIDP <=> ADP + dITP(4-)  (cytoplasm)
   Genes: WP_000813752.1

15. Nucleoside-Diphosphate Kinase (ATP:UDP), EC 2.7.4.6
   ATP + UDP <=> ADP + UTP  (cytoplasm)
   Genes: 1159051.3.243_16.peg

16. CTP Synthase (NH3), EC 6.3.4.2
   ATP + Ammonium + UTP => ADP + CTP + 2 H+ + phosphate  (cytoplasm)
   Genes: HMPREF1423_RS06620

17. adenylate kinase (CTP)
   AMP + CTP <=> ADP + CDP  (cytoplasm)
   Genes: 1159051.3.1403_17.peg

18. Nucleoside-Diphosphate Kinase (ATP:CDP), EC 2.7.4.6
   ATP + CDP <=> ADP + CTP  (cytoplasm)
   Genes: HMPREF1423_RS02665 or WP_000813752.1

19. dCTP deaminase, EC 3.5.4.13
   CTP + H2O + H+ => Ammonium + UTP  (cytoplasm)
   Genes: WP_000523107.1 or HMPREF1423_RS10010

20. Uridine triphosphate:AMP phosphotransferase, EC 2.7.4.10
   AMP + UTP <=> ADP + UDP  (cytoplasm)
   Genes: 1159051.3.1403_17.peg

21. Ribonucleoside-Diphosphate Reductase (CDP), EC 1.17.4.1
   CDP + Reduced thioredoxin => dCDP + H2O + Oxidized thioredoxin  (cytoplasm)
   Genes: HMPREF1423_RS09970 or HMPREF1423_RS05200

22. adenylate kinase (dCTP)
   AMP + dCTP <=> ADP + dCDP  (cytoplasm)
   Genes: 1159051.3.1403_17.peg

23. Nucleoside-Diphosphate Kinase (ATP:dCDP), EC 2.7.4.6
   ATP + dCDP <=> ADP + dCTP  (cytoplasm)
   Genes: HMPREF1423_RS02665 or WP_000813752.1

24. dCTP deaminase, EC 3.5.4.13
   dCTP + H2O + H+ => dUTP + Ammonium  (cytoplasm)
   Genes: HMPREF1423_RS10010 or WP_000523107.1

25. adenylate kinase (dUTP)
   AMP + dUTP <=> ADP + dUDP  (cytoplasm)
   Genes: 1159051.3.1403_17.peg

26. Nucleoside-Diphosphate Kinase (ATP:dUDP), EC 2.7.4.6
   ATP + dUDP <=> ADP + dUTP  (cytoplasm)
   Genes: HMPREF1423_RS02665 or WP_000813752.1

27. ATP:dUMP Phosphotransferase, EC 3.2.1.18
   ATP + dUMP <=> ADP + dUDP  (cytoplasm)
   Genes: WP_001058033.1 or HMPREF1423_RS06510 or WP_001959737.1

28. Nucleoside-Diphosphate Kinase (ATP:IDP), EC 2.7.4.6
   ATP + IDP(3-) <=> ADP + ITP(3-)  (cytoplasm)
   Genes: HMPREF1423_RS02665 or WP_000813752.1

29. ATP:nucleoside-phosphate phosphotransferase
   ATP + Nucleoside phosphate <=> ADP + Nucleoside diphosphate  (cytoplasm)
   Genes: HMPREF1423_RS06510 or WP_001058033.1

30. 5-Nucleotidase (dAMP), EC 3.1.3.5, 3.1.3.89
   dAMP(2-) + H2O => 2-deoxyadenosine + phosphate  (cytoplasm)
   Genes: WP_001959661.1

31. 5-Nucleotidase (AMP), EC 3.1.3.5
   AMP + H2O => Adenosine + phosphate  (cytoplasm)
   Genes: WP_001959661.1

32. Adenosine Kinase, EC 2.7.1.20, 2.7.1.74
   Adenosine + ATP => ADP + AMP + H+  (cytoplasm)
   Genes: WP_001960669.1 or HMPREF1423_RS09175

33. Purine-Nucleoside Phosphorylase (Adenosine), EC 2.4.2.1
   Adenosine + phosphate <=> Adenine + alpha-D-Ribose 1-phosphate  (cytoplasm)
   Genes: HMPREF1423_RS03535 or WP_001918107.1

34. Purine-Nucleoside Phosphorylase (Xanthosine), EC 2.4.2.-, 2.4.2.1
   phosphate + xanthosine <=> alpha-D-Ribose 1-phosphate + Xanthine  (cytoplasm)
   Genes: HMPREF1423_RS03535 or WP_001918107.1

35. 5-Nucleotidase (dGMP), EC 3.1.3.5, 3.1.3.89
   dGMP + H2O => Deoxyguanosine + phosphate  (cytoplasm)
   Genes: WP_001959661.1

36. guanosine-3,5-bis(diphosphate) 3-diphosphatase, EC 3.1.7.2
   H2O + Guanosine 3,5-bis(diphosphate) => GDP + Diphosphate  (cytoplasm)
   Genes: HMPREF1423_RS09465

37. Ribonucleoside-Diphosphate Reductase (ADP), EC 1.17.4.1
   ADP + Reduced thioredoxin => dADP + H2O + Oxidized thioredoxin  (cytoplasm)
   Genes: HMPREF1423_RS09970 or HMPREF1423_RS05200

38. adenylate kinase (dATP)
   AMP + dATP <=> ADP + dADP  (cytoplasm)
   Genes: 1159051.3.1403_17.peg

39. guanylate kinase (GMPdATP), EC 2.7.4.8
   dATP + GMP <=> dADP + GDP  (cytoplasm)
   Genes: HMPREF1423_RS06510 or WP_001058033.1

40. Nucleoside-Diphosphate Kinase (ATP:dADP), EC 2.7.4.6
   ATP + dADP <=> ADP + dATP  (cytoplasm)
   Genes: HMPREF1423_RS02665 or WP_000813752.1

41. ATP:AMP Phosphotransferase Ec:2.7.4.11
   ATP + dAMP(2-) <=> ADP + dADP  (cytoplasm)
   Genes: HMPREF1423_RS08695 or WP_000811248.1

42. Ribonucleoside-Diphosphate Reductase (GDP), EC 1.17.4.1
   GDP + Reduced thioredoxin => dGDP + H2O + Oxidized thioredoxin  (cytoplasm)
   Genes: HMPREF1423_RS09970 or HMPREF1423_RS05200

43. Ribonucleoside-Diphosphate Reductase (UDP), EC 1.17.4.1
   Reduced thioredoxin + UDP => dUDP + H2O + Oxidized thioredoxin  (cytoplasm)
   Genes: HMPREF1423_RS09970 or HMPREF1423_RS05200

44. Sulfate Adenylyltransferase, EC 2.7.7.4
   ATP + H+ + sulfate => 5-adenylyl sulfate(2-) + Diphosphate  (cytoplasm)
   Genes: 1159051.3.1519_11.peg

45. Thymidylate Synthase, EC 2.1.1.45
   dUMP + 5,10-Methylenetetrahydrofolate => 7,8-Dihydrofolate + dTMP  (cytoplasm)

46. DTMP Kinase, EC 2.7.4.12, 2.7.4.13, 2.7.4.9
   ATP + dTMP => ADP + dTDP  (cytoplasm)
   Genes: HMPREF1423_RS04880 or WP_001959737.1

47. adenylate kinase (dTTP)
   AMP + dTTP <=> ADP + dTDP  (cytoplasm)
   Genes: 1159051.3.1403_17.peg

48. Nucleoside-Diphosphate Kinase (ATP:dTDP), EC 2.7.4.6
   ATP + dTDP <=> ADP + dTTP  (cytoplasm)
   Genes: HMPREF1423_RS02665 or WP_000813752.1

49. UMP Kinase, EC 2.7.4.14, 2.7.4.22, 2.7.4.4
   ATP + UMP <=> ADP + UDP  (cytoplasm)
   Genes: HMPREF1423_RS08695 or WP_000811248.1 or WP_001058033.1 or HMPREF1423_RS06510

50. Adenylosuccinate Synthase, EC 6.3.4.4
   L-aspartate + GTP + IMP => N6-(1,2-Dicarboxyethyl)-AMP + GDP + 2 H+ + phosphate  (cytoplasm)
   Genes: 1159051.3.972.peg

51. Guanylate Kinase (GMP:ATP), EC 2.7.4.8
   ATP + GMP <=> ADP + GDP  (cytoplasm)
   Genes: WP_001058033.1 or HMPREF1423_RS06510 or WP_001058033.1 or HMPREF1423_RS06510

52. GMP Reductase, EC 1.7.1.7
   GMP + 2 H+ + NADPH => IMP + NADP+ + Ammonium  (cytoplasm)
   Genes: 1159051.3.1479.peg

53. IMP Dehydrogenase, EC 1.1.1.205
   H2O + IMP + NAD+ => H+ + NADH + Xanthosine 5-phosphate  (cytoplasm)
   Genes: 1159051.3.64_19.peg

54. GMP Synthase, EC 6.3.5.2
   ATP + L-glutamine + H2O + Xanthosine 5-phosphate => AMP + L-glutamate + GMP + 2 H+ + Diphosphate  (cytoplasm)
   Genes: 1159051.3.1500_17.peg

55. 5-Nucleotidase (GMP), EC 3.1.3.5
   GMP + H2O => Guanosine + phosphate  (cytoplasm)
   Genes: WP_001959661.1

56. 5-Nucleotidase (XMP), EC 3.1.3.5
   H2O + Xanthosine 5-phosphate => phosphate + xanthosine  (cytoplasm)
   Genes: WP_001959661.1

Subsystem: Nucleotide interconversion